A KEGG organism pathway
Organism: Actinomyces sp. 432 (Prokaryotes > Bacteria > Actinomycetota > Actinomyces)
Projected from a reference pathway through KEGG orthologs, so not all of it need apply to this organism.
Only part of this genome's gene assignments is listed here.

[Reactions]
UDP-N-acetyl-alpha-D-glucosamine => UDP-N-acetyl-3-(1-carboxyvinyl)-D-glucosamine. Phosphoenolpyruvate + UDP-N-acetyl-alpha-D-glucosamine <=> UDP-N-acetyl-3-(1-carboxyvinyl)-D-glucosamine + Orthophosphate (R00660, EC 2.5.1.7). Catalysed by UDP-N-acetylglucosamine 1-carboxyvinyltransferase: murA (CWT12_03745).
UDP-N-acetyl-3-(1-carboxyvinyl)-D-glucosamine => UDP-N-acetylmuramate. UDP-N-acetylmuramate + NAD+ <=> UDP-N-acetyl-3-(1-carboxyvinyl)-D-glucosamine + NADH + H+ (R03191, EC 1.3.1.98). Catalysed by UDP-N-acetylmuramate dehydrogenase: CWT12_10665.
UDP-N-acetylmuramoyl-L-alanine => UDP-N-acetylmuramoyl-L-alanyl-D-glutamate. ATP + UDP-N-acetylmuramoyl-L-alanine + D-Glutamate <=> ADP + Orthophosphate + UDP-N-acetylmuramoyl-L-alanyl-D-glutamate (R02783, EC 6.3.2.9). Catalysed by UDP-N-acetylmuramoylalanine--D-glutamate ligase: murD (CWT12_07780).
UDP-N-acetyl-3-(1-carboxyvinyl)-D-glucosamine => UDP-N-acetylmuramate. UDP-N-acetylmuramate + NADP+ <=> UDP-N-acetyl-3-(1-carboxyvinyl)-D-glucosamine + NADPH + H+ (R03192, EC 1.3.1.98). Catalysed by UDP-N-acetylmuramate dehydrogenase: CWT12_10665.
D-Alanine <=> D-Alanyl-D-alanine. ATP + 2 D-Alanine <=> ADP + Orthophosphate + D-Alanyl-D-alanine (R01150, EC 6.3.2.4). Catalysed by D-alanine-D-alanine ligase: CWT12_03765, CWT12_13185.
trans,trans-Farnesyl diphosphate => di-trans,poly-cis-Undecaprenyl diphosphate. trans,trans-Farnesyl diphosphate + 8 Isopentenyl diphosphate <=> di-trans,poly-cis-Undecaprenyl diphosphate + 8 Diphosphate (R06447, EC 2.5.1.31). Catalysed by undecaprenyl diphosphate synthase: uppS (CWT12_07030).
di-trans,poly-cis-Undecaprenyl diphosphate => di-trans,poly-cis-Undecaprenyl phosphate. di-trans,poly-cis-Undecaprenyl diphosphate + H2O <=> di-trans,poly-cis-Undecaprenyl phosphate + Orthophosphate (R05627, EC 3.6.1.27). Catalysed by undecaprenyl-diphosphatase: CWT12_03970.

[Other genes on the map]
CWT12_07800: peptidoglycan glycosyltransferase [K03587; EC 3.4.16.4]
dacB (CWT12_11350): D-alanyl-D-alanine carboxypeptidase\/D-alanyl-D-alanine-endopeptidase [K07259; EC 3.4.16.4, 3.4.21.-]

Name of this pathway: Peptidoglycan biosynthesis - Actinomyces sp. 432
KEGG pathway actz00550
Class: Metabolism > Glycan biosynthesis and metabolism
